Galactose metabolism in Corynebacterium glutamicum ATCC 13032
Subsystem of eciCG875 (xueliang20/MPECMM), a genome-scale metabolic model of Corynebacterium glutamicum ATCC 13032. It holds 6 reactions.
The model file names no subsystems; reactions are grouped by the subsystem or pathway that their identifiers have in BiGG, VMH, KEGG or MetaCyc, so a group may be only a fragment of its pathway.

1. Galactose 1 phosphate uridylyltransferase (GALT), EC 2.7.7.10, 2.7.7.64
   H+ + UTP + alpha-D-Galactose 1-phosphate -> Diphosphate + UDPgalactose  (cytosol)

2. Stachyose fructohydrolase (SFH)
   H2O + Stachyose -> D-Fructose + Manninotriose  (cytosol) Closed in the default model.

3. Stachyose fructohydrolase (SFH_No1)
   H2O [cytosol] + Stachyose [cytosol] + 1.75742e-06 prot_Q8NRD6 -> D-Fructose [cytosol] + Manninotriose [cytosol]

4. Stachyose fructohydrolase (SFH_No2)
   H2O [cytosol] + Stachyose [cytosol] + 8.70758e-06 prot_Q8NMD5 -> D-Fructose [cytosol] + Manninotriose [cytosol]

5. Beta-glucuronidase (tryptophanyl) (GLCAASE3)
   H2O + Tryptophanyl-beta-D-glucuronide -> H+ + L-Tryptophan + D-Glucuronate  (cytosol)

6. Glucuronosyltransferase (tryptophanyl) (GLCURT)
   L-Tryptophan + UDP-D-glucuronate -> UDP + Tryptophanyl-beta-D-glucuronide  (cytosol)